One subsystem of W290_S156.asm1 (Gibbons-Lab/2023_cdiff_venturelli), a genome-scale metabolic model of an organism or community that the file does not name: 3 reactions and 3 genes.
The model file names no subsystems; reactions are grouped by the subsystem or pathway that their identifiers have in BiGG, VMH, KEGG or MetaCyc, so a group may be only a fragment of its pathway.

1. FGFT_1
   N1-(5-Phospho-D-ribosyl)glycinamide + H2O + 5,10-Methenyltetrahydrofolate -> N2-Formyl-N1-(5-phospho-D-ribosyl)glycinamide + 2 H+ + 5,6,7,8-Tetrahydrofolate  (cytosol)
   Genes: W290_S156_k141_102_113

2. Glycine cleavage complex, EC 2.1.2.10
   S Aminomethyldihydrolipoylprotein CH6NS2X + 5,6,7,8-Tetrahydrofolate -> Dihydrolipolprotein H2S2X + 5,10-Methylenetetrahydrofolate + Ammonium  (cytosol)
   Genes: W290_S156_k141_134_4
   KEGG R04125; MetaNetX MNXR100068

3. MRF
   Reduced ferredoxin + 3 H+ + 5,10-Methylenetetrahydrofolate -> 5-Methyltetrahydrofolate + Oxidized ferredoxin  (cytosol)
   Genes: W290_S156_k141_78_66

Subsystem: One carbon pool by folate